AGORA2 Edwardsiella tarda DT: Taurine and hypotaurine metabolism
Organism: Edwardsiella tarda DT
3 reactions and 5 genes.

1. 3-Sulfoalanine Carboxy-Lyase (LCYSTCBOXL), EC 4.1.1.15, 4.1.1.29
   L-cysteate(1-) + H+ => CO2 + Taurine  (cytosol)
   Genes: WP_005296321.1

2. L-arginine:taurine amidinotransferase (TAUAT)
   L-arginine + Taurine <=> Ornithine + Taurocyamine  (cytosol)
   Genes: ETDT_RS15910 or tal [WP_035594308.1] or ETDT_RS01200

3. Hypotaurine:NAD+ Oxidoreductase (r0381)
   H2O + Hypotaurine + NAD+ <=> H+ + NADH + Taurine  (cytosol)
   Genes: WP_035602933.1

Genes: WP_005296321.1, ETDT_RS15910, tal, ETDT_RS01200, WP_035602933.1